One subsystem of Lactobacillus reuteri strain KLR1004 (Tjmoutinho/Lactobacillus), a genome-scale metabolic model of Limosilactobacillus reuteri: 7 reactions and 7 genes.
The model file names no subsystems; reactions are grouped by the subsystem or pathway that their identifiers have in BiGG, VMH, KEGG or MetaCyc, so a group may be only a fragment of its pathway.

- ATP + Toxopyrimidine <-> ADP + H+ + 4-Amino-5-phosphomethyl-2-methylpyrimidine in the cytosol. ATP:4-amino-5-hydroxymethyl-2-methylpyrimidine 5-phosphotransferase (EC 2.7.1.49), encoded by 1598_._295_._peg_._846 or 1598_._295_._peg_._879.
- ATP + H+ + 4-Amino-5-phosphomethyl-2-methylpyrimidine <-> ADP + 4-Amino-2-methyl-5-diphosphomethylpyrimidine in the cytosol. ATP:4-amino-2-methyl-5-phosphomethylpyrimidine phosphotransferase (EC 2.7.4.7), encoded by 1598_._295_._peg_._846 or 1598_._295_._peg_._879.
- 4-Methyl-5--2-phosphoethyl-thiazole + 4-Amino-2-methyl-5-diphosphomethylpyrimidine <-> PPi + Thiamine phosphate in the cytosol. 2-methyl-4-amino-5-hydroxymethylpyrimidine-diphosphate:4-methyl-5-(2-phosphoethyl)-thiazole 2-methyl-4-aminopyridine-5-methenyltransferase (EC 2.5.1.3), encoded by 1598_._295_._peg_._845.
- ATP + H+ + Thiamine phosphate <-> ADP + TPP in the cytosol. ATP:thiamin-phosphate phosphotransferase (EC 2.7.4.16), encoded by 1598_._295_._peg_._674.
- ATP + Thiamin <-> AMP + TPP + H+ in the cytosol. ATP:thiamine diphosphotransferase (EC 2.7.6.2), encoded by 1598_._295_._peg_._1219.
- Pyruvate + H+ + Glyceraldehyde3-phosphate -> CO2 + 1-deoxy-D-xylulose5-phosphate in the cytosol. 1-Deoxy-D-xylulose-5-phosphate pyruvate-lyase (carboxylating) (EC 2.2.1.7), encoded by 1598_._295_._peg_._1003.
- ATP + 4-Methyl-5--2-hydroxyethyl-thiazole <-> ADP + H+ + 4-Methyl-5--2-phosphoethyl-thiazole in the cytosol. ATP:4-methyl-5-(2-hydroxyethyl)-thiazole 2-phosphotransferase (EC 2.7.1.50), encoded by 1598_._295_._peg_._847.

Subsystem: Thiamine metabolism